L-ornithine biosynthesis I in an organism or community that the file does not name
Subsystem of MGYG000318321.gff (ParkinsonLab/ChickenGIT_modeling), a genome-scale metabolic model of an organism or community that the file does not name. It holds 4 reactions and 4 genes.

1. N2-Acetyl-L-ornithine:2-oxoglutarate aminotransferase, EC 2.6.1.11, 2.6.1.69
   2-Oxoglutarate + N-Acetylornithine <-> L-Glutamate + 2-Acetamido-5-oxopentanoate  (cytosol)
   Genes: MGYG000318321_16_11557_12678

2. Acetyl-CoA:L-glutamate N-acetyltransferase, EC 2.3.1.1
   L-Glutamate + Acetyl-CoA -> H+ + CoA + N-Acetyl-L-glutamate  (cytosol)
   Genes: MGYG000318321_16_9450_10661

3. ATP:N-acetyl-L-glutamate 5-phosphotransferase, EC 2.7.2.8
   ATP + N-Acetyl-L-glutamate <-> ADP + n-acetylglutamyl-phosphate  (cytosol)
   Genes: MGYG000318321_16_10690_11517

4. N-acetyl-L-glutamate-5-semialdehyde:NADP+ 5-oxidoreductase (phosphrylating), EC 1.2.1.38
   Phosphate + NADP + 2-Acetamido-5-oxopentanoate <-> H+ + NADPH + n-acetylglutamyl-phosphate  (cytosol)
   Genes: MGYG000318321_16_8416_9438